Organism: Homo sapiens
Category: Metabolite Pathway / Metabolic

Description:
A triglyceride (TG, triacylglycerol, TAG, or triacylglyceride) is an ester derived from glycerol and three fatty acids. Triglycerides are the main constituents of body fat in humans and other animals, as well as vegetable fat. They are also present in the blood to enable the bidirectional transference of adipose fat and blood glucose from the liver, and are a major component of human skin oils. (Wikipedia) De novo biosynthesis of triglycerides is also known as the phosphatidic acid pathway, and it is mainly associated with the liver and adipose tissue. All membrane-localized enzymes are coloured dark green in the image. First, dihydroxyacetone phosphate (or glycerone phosphate) from glycolysis is used by the cytosolic enzyme glycerol-3-phosphate dehydrogenase [NAD(+)] to synthesize sn-glycerol 3-phosphate. Second, the mitochondrial outer membrane enzyme glycerol-3-phosphate acyltransferase esterifies an acyl-group to the sn-1 position of sn-glycerol 3-phosphate to form 1-acyl-sn-glycerol 3-phosphate (lysophosphatidic acid or LPA). The next three steps are localized to the endoplasmic reticulum membrane. The enzyme 1-acyl-sn-glycerol-3-phosphate acyltransferase converts LPA into phosphatidic acid (1,2-diacyl-sn-glycerol 3-phosphate) by esterifying an acyl-group to the sn-2 position of the glycerol backbone. Next, magnesium-dependent phosphatidate phosphatase catalyzes the conversion of phosphatidic acid into diacylglycerol. Last, the enzyme diacylglycerol O-acyltransferase synthesizes triacylglycerol from diacylglycerol and a fatty acyl-CoA.

Steps:
1. NADH + Dihydroxyacetone phosphate + Hydrogen Ion => NAD + Glycerol 3-phosphate; enzyme: Glycerol-3-phosphate dehydrogenase [NAD(+)], cytoplasmic (GPD1)
2. Eicosanoyl-CoA + Glycerol 3-phosphate => Coenzyme A + LPA(20:0/0:0); enzyme: Glycerol-3-phosphate acyltransferase 1, mitochondrial (GPAM)
3. LPA(20:0/0:0) + Heneicosanoyl-CoA => Coenzyme A + PA(20:0/21:0); enzyme: 1-acyl-sn-glycerol-3-phosphate acyltransferase alpha (AGPAT1)
4. Water + PA(20:0/21:0) => DG(20:0/21:0/0:0) + Phosphate; enzyme: Phosphatidate phosphatase LPIN1 (LPIN1)
5. Anteisopentadecanoyl-CoA + DG(20:0/21:0/0:0) => Coenzyme A + TG(20:0/21:0/a-15:0); enzyme: Diacylglycerol O-acyltransferase 1 (DGAT1)

Linked pathways:
Glycolysis via Dihydroxyacetone phosphate

Proteins:
Glycerol-3-phosphate acyltransferase 1, mitochondrial (GPAM, Q9HCL2); Glycerol-3-phosphate dehydrogenase [NAD(+)], cytoplasmic (GPD1, P21695); 1-acyl-sn-glycerol-3-phosphate acyltransferase alpha (AGPAT1, Q99943); Diacylglycerol O-acyltransferase 1 (DGAT1, O75907); Phosphatidate phosphatase LPIN1 (LPIN1, Q14693)

Metabolites:
Anteisopentadecanoyl-CoA; Coenzyme A; DG(20:0/21:0/0:0); Dihydroxyacetone phosphate; Eicosanoyl-CoA; Glycerol 3-phosphate; Heneicosanoyl-CoA; Hydrogen Ion; LPA(20:0/0:0); NAD; NADH; PA(20:0/21:0); Phosphate; TG(20:0/21:0/a-15:0); Water

References:
PMID 18238778, PMID 21873652, PMID 16214399, PMID 8944226, PMID 24549054, PMID 7772607, PMID 14702039, PMID 17974005

Pathway: De Novo Triacylglycerol Biosynthesis TG(20:0/21:0/a-15:0) (SMP0033857, PW034759)